RAW264_7_withacetate_lactate (mabouelkheirdepauw/modelwithlactateandacetate): Carnitine shuttle
Organism: Mus musculus
52 reactions and 6 genes.

- arachidyl coenzyme A + L-Carnitine => arachidyl carnitine + CoA in the cytoplasm. Carnitine transferase, encoded by (Cpt1b) or (Cpt1a) or (Cpt1b) or (Cpt1b) or (Cpt1b) or (Cpt1c).
- arachidyl carnitine [cytoplasm] => arachidyl carnitine [mitochondrion]. Transport into the mitochondria (carnitine), encoded by Slc25a20.
- arachidyl carnitine + CoA => arachidyl coenzyme A + L-Carnitine in the mitochondrion. Carnitine transferase, encoded by Cpt2.
- CoA + propionyl-carnitine <=> L-Carnitine + Propanoyl-CoA in the mitochondrion. Carnitine O-aceyltransferase, mitochondrial, encoded by Crat.
- L-Carnitine + Palmitoyl-CoA (n-C16:0CoA) => CoA + L-Palmitoylcarnitine in the cytoplasm. Carnitine O-palmitoyltransferase (EC 2.3.1.21), encoded by (Cpt1c) or (Cpt1b) or (Cpt1a) or (Cpt1b) or (Cpt1b) or (Cpt1b).
- L-Palmitoylcarnitine [cytoplasm] => L-Palmitoylcarnitine [mitochondrion]. C160 transport into the mitochondria, encoded by Slc25a20.
- CoA + L-Palmitoylcarnitine => L-Carnitine + Palmitoyl-CoA (n-C16:0CoA) in the mitochondrion. C160 transport into the mitochondria (EC 2.3.1.21), encoded by Cpt2.
- L-Carnitine + Hexadecenoyl-CoA (n-C16:1CoA) => CoA + Hexadecenoyl carnitine in the cytoplasm. Carnitine O-palmitoyltransferase, encoded by (Cpt1b) or (Cpt1b) or (Cpt1b) or (Cpt1c) or (Cpt1a) or (Cpt1b).
- Hexadecenoyl carnitine [cytoplasm] => Hexadecenoyl carnitine [mitochondrion]. C161 transport into the mitochondria, encoded by Slc25a20.
- CoA + Hexadecenoyl carnitine => L-Carnitine + Hexadecenoyl-CoA (n-C16:1CoA) in the mitochondrion. C161 transport into the mitochondria, encoded by Cpt2.
- L-Carnitine + trans-Hexadec-2-enoyl-CoA => CoA + trans-Hexadec-2-enoyl carnitine in the cytoplasm. Carnitine O-palmitoyltransferase, encoded by (Cpt1c) or (Cpt1b) or (Cpt1b) or (Cpt1b) or (Cpt1a) or (Cpt1b).
- trans-Hexadec-2-enoyl carnitine [cytoplasm] => trans-Hexadec-2-enoyl carnitine [mitochondrion]. C161 transport into the mitochondria, encoded by Slc25a20.
- CoA + trans-Hexadec-2-enoyl carnitine => L-Carnitine + trans-Hexadec-2-enoyl-CoA in the mitochondrion. C161 transport into the mitochondria, encoded by Cpt2.
- L-Carnitine + Stearoyl-CoA (n-C18:0CoA) => CoA + stearoylcarnitine in the cytoplasm. Carnitine O-stearoyl transferase, encoded by (Cpt1b) or (Cpt1b) or (Cpt1c) or (Cpt1b) or (Cpt1a) or (Cpt1b).
- stearoylcarnitine [cytoplasm] => stearoylcarnitine [mitochondrion]. C180 transport into the mitochondria, encoded by Slc25a20.
- CoA + stearoylcarnitine => L-Carnitine + Stearoyl-CoA (n-C18:0CoA) in the mitochondrion. Carnitine O-stearoyl transferase, encoded by Cpt2.
- L-Carnitine + Octadecenoyl-CoA (n-C18:1CoA) => CoA + octadecenoyl carnitine in the cytoplasm. Carnitine octadecenoyl transferase, encoded by (Cpt1c) or (Cpt1b) or (Cpt1a) or (Cpt1b) or (Cpt1b) or (Cpt1b).
- octadecenoyl carnitine [cytoplasm] => octadecenoyl carnitine [mitochondrion]. C181 transport into the mitochondria, encoded by Slc25a20.
- CoA + octadecenoyl carnitine => L-Carnitine + Octadecenoyl-CoA (n-C18:1CoA) in the mitochondrion. Carnitine octadecenoyl transferase, encoded by Cpt2.
- C20:4-CoA + L-Carnitine => C20:4 carnitine + CoA in the cytoplasm. Carnitine C20:4 transferase, encoded by (Cpt1a) or (Cpt1b) or (Cpt1b) or (Cpt1b) or (Cpt1b) or (Cpt1c).
- C20:4 carnitine [cytoplasm] => C20:4 carnitine [mitochondrion]. Arachidonic acid transport into the mitochondria, no gene assigned.
- C20:4 carnitine + CoA => C20:4-CoA + L-Carnitine in the mitochondrion. Arachidonic acid transport into the mitochondria, encoded by Cpt2.
- cervonyl coenzyme A + L-Carnitine => cervonyl carnitine + CoA in the cytoplasm. Carnitine C22:6 transferase, encoded by (Cpt1c) or (Cpt1b) or (Cpt1a) or (Cpt1b) or (Cpt1b) or (Cpt1b).
- cervonyl carnitine [cytoplasm] => cervonyl carnitine [mitochondrion]. C226 transport into the mitochondria, no gene assigned.
- cervonyl carnitine + CoA => cervonyl coenzyme A + L-Carnitine in the mitochondrion. C226 transport into the mitochondria, encoded by Cpt2.
- L-Carnitine + Propanoyl-CoA <=> CoA + propionyl-carnitine in the peroxisome. Carnitine O-aceyltransferase, peroxisomal, encoded by Crat.
- Acetyl-CoA + L-Carnitine <=> O-Acetylcarnitine + CoA in the cytoplasm. Carnitine O acetyltransferase (EC 2.3.1.7), no gene assigned.
- L-Carnitine + docosa-4;7;10;13;16-pentaenoyl coenzyme A => CoA + docosa-4;7;10;13;16-pentaenoyl carnitine in the cytoplasm. Carnitine O-palmitoyltransferase, encoded by (Cpt1b) or (Cpt1b) or (Cpt1b) or (Cpt1c) or (Cpt1a) or (Cpt1b).
- docosa-4;7;10;13;16-pentaenoyl carnitine [cytoplasm] => docosa-4;7;10;13;16-pentaenoyl carnitine [mitochondrion]. Transport into the mitochondria (carnitine), encoded by Slc25a20.
- CoA + docosa-4;7;10;13;16-pentaenoyl carnitine => L-Carnitine + docosa-4;7;10;13;16-pentaenoyl coenzyme A in the mitochondrion. Carnitine transferase, encoded by Cpt2.
- L-Carnitine + trans-Octadec-2-enoyl-CoA => CoA + Elaidic carnitine in the cytoplasm. Carnitine O-palmitoyltransferase, encoded by (Cpt1b) or (Cpt1b) or (Cpt1b) or (Cpt1c) or (Cpt1a) or (Cpt1b).
- Elaidic carnitine [cytoplasm] => Elaidic carnitine [mitochondrion]. Transport into the mitochondria (carnitine), encoded by Slc25a20.
- CoA + Elaidic carnitine => L-Carnitine + trans-Octadec-2-enoyl-CoA in the mitochondrion. Carnitine transferase, encoded by Cpt2.
- L-Carnitine + linoelaidyl coenzyme A => CoA + Linoelaidyl carnitine in the cytoplasm. Carnitine O-palmitoyltransferase, encoded by (Cpt1b) or (Cpt1b) or (Cpt1b) or (Cpt1c) or (Cpt1a) or (Cpt1b).
- Linoelaidyl carnitine [cytoplasm] => Linoelaidyl carnitine [mitochondrion]. Transport into the mitochondria (carnitine), encoded by Slc25a20.
- CoA + Linoelaidyl carnitine => L-Carnitine + linoelaidyl coenzyme A in the mitochondrion. Carnitine transferase, encoded by Cpt2.
- propionyl-carnitine [cytoplasm] => propionyl-carnitine [mitochondrion]. Transport into the mitochondria from cytosol (carnitine), no gene assigned.
- R total 2 coenzyme A + L-Carnitine => R total 2 carnitine + CoA in the cytoplasm. Carnitine fatty-acyl transferase, encoded by (Cpt1b) or (Cpt1b) or (Cpt1b) or (Cpt1a) or (Cpt1c) or (Cpt1b).
- R total 2 carnitine [cytoplasm] => R total 2 carnitine [mitochondrion]. R group transport into the mitochondria, encoded by Slc25a20.
- R total 2 carnitine + CoA => R total 2 coenzyme A + L-Carnitine in the mitochondrion. R group transport into the mitochondria, encoded by Cpt2.
- R total 3 Coenzyme A + L-Carnitine => R total 3 carnitine + CoA in the cytoplasm. Carnitine fatty-acyl transferase, encoded by (Cpt1b) or (Cpt1b) or (Cpt1b) or (Cpt1a) or (Cpt1c) or (Cpt1b).
- R total 3 carnitine [cytoplasm] => R total 3 carnitine [mitochondrion]. R group transport into the mitochondria, encoded by Slc25a20.
- R total 3 carnitine + CoA => R total 3 Coenzyme A + L-Carnitine in the mitochondrion. R group transport into the mitochondria, encoded by Cpt2.
- R total Coenzyme A + L-Carnitine => R total carnitine + CoA in the cytoplasm. Carnitine fatty-acyl transferase, encoded by (Cpt1b) or (Cpt1b) or (Cpt1b) or (Cpt1a) or (Cpt1c) or (Cpt1b).
- R total carnitine [cytoplasm] => R total carnitine [mitochondrion]. R group transport into the mitochondria, encoded by Slc25a20.
- R total carnitine + CoA => R total Coenzyme A + L-Carnitine in the mitochondrion. R group transport into the mitochondria, encoded by Cpt2.
- L-Carnitine + Tetradecanoyl-CoA (n-C14:0CoA) => CoA + tetradecanoyl carnitine in the cytoplasm. Carnitine O-palmitoyltransferase, encoded by (Cpt1b) or (Cpt1b) or (Cpt1a) or (Cpt1b) or (Cpt1c) or (Cpt1b).
- tetradecanoyl carnitine [cytoplasm] => tetradecanoyl carnitine [mitochondrion]. Transport into the mitochondria (carnitine), encoded by Slc25a20.
- CoA + tetradecanoyl carnitine => L-Carnitine + Tetradecanoyl-CoA (n-C14:0CoA) in the mitochondrion. Carnitine transferase, encoded by Cpt2.
- L-Carnitine + vaccenyl coenzyme A => CoA + Vaccenyl carnitine in the cytoplasm. Carnitine O-palmitoyltransferase, encoded by (Cpt1b) or (Cpt1b) or (Cpt1b) or (Cpt1c) or (Cpt1a) or (Cpt1b).
- Vaccenyl carnitine [cytoplasm] => Vaccenyl carnitine [mitochondrion]. Transport into the mitochondria (carnitine), encoded by Slc25a20.
- CoA + Vaccenyl carnitine => L-Carnitine + vaccenyl coenzyme A in the mitochondrion. Carnitine transferase, encoded by Cpt2.